One subsystem of KBase model GCF_000009845.1, a genome-scale metabolic model of Onion yellows phytoplasma OY-M: 6 reactions and 5 genes.
The model file names no subsystems; reactions are grouped by the subsystem or pathway that their identifiers have in BiGG, VMH, KEGG or MetaCyc, so a group may be only a fragment of its pathway.

- H2O [cytosol] + ATP [cytosol] + Spermidine [extracellular space] -> ADP [cytosol] + Phosphate [cytosol] + H+ [cytosol] + Spermidine [cytosol]. spermidine transport via ABC system (EC 3.6.3.31), encoded by PAM_RS04010 and PAM_RS04005 and PAM_RS03995 and PAM_RS04000.
- H2O [cytosol] + ATP [cytosol] + Putrescine [extracellular space] -> ADP [cytosol] + Phosphate [cytosol] + H+ [cytosol] + Putrescine [cytosol]. putrescine transport via ABC system (EC 3.6.3.31), encoded by PAM_RS04010 and PAM_RS04005 and PAM_RS03995 and PAM_RS04000.
- H2O [cytosol] + ATP [cytosol] + Amylotriose [extracellular space] -> ADP [cytosol] + Phosphate [cytosol] + H+ [cytosol] + Amylotriose [cytosol]. ATP phosphohydrolase (disaccharide-importing) (EC 3.6.3.18), encoded by PAM_RS04490.
- H2O [cytosol] + ATP [cytosol] + Maltose [extracellular space] -> ADP [cytosol] + Phosphate [cytosol] + H+ [cytosol] + Maltose [cytosol]. Maltose-ABC transport (EC 3.6.3.18, 3.6.3.19, 3.A.1.1.-), encoded by PAM_RS04490.
- H2O [cytosol] + ATP [cytosol] + Maltohexaose [extracellular space] -> ADP [cytosol] + Phosphate [cytosol] + H+ [cytosol] + Maltohexaose [cytosol]. maltohexaose transport via ABC system, encoded by PAM_RS04490.
- D-Glucose [extracellular space] + Phosphoenolpyruvate [cytosol] -> Pyruvate [cytosol] + D-glucose-6-phosphate [cytosol]. D-glucose transport via PEP:Pyr PTS, no gene assigned.

Genes: PAM_RS04010, PAM_RS04005, PAM_RS03995, PAM_RS04000, PAM_RS04490

Subsystem: Transport, Inner Membrane